AGORA2 Salmonella enterica subsp enterica serovar Agona str 19 F 03: Transport, periplasmatic (part 2 of 2)
Organism: Salmonella enterica subsp enterica serovar Agona str 19 F 03
435 reactions.

reaction | equation | compartment | EC | gene rule | PMID
GLYC3Ptipp: glycerol-3-phosphate transport in via proton symport irreversible, periplasmatic | Glycerol 3-phosphate [periplasm] + H+ [periplasm] → Glycerol 3-phosphate [cytosol] + H+ [cytosol] | several | - | - | -
GLYCYStex: Gly-Cys diffusion extracellular to periplasm | Gly-Cys [extracellular space] ⇌ Gly-Cys [periplasm] | several | - | - | -
GLYCYSabcpp: Gly-Cys ABC transporter, periplasmatic | ATP [cytosol] + Gly-Cys [periplasm] + H2O [cytosol] → ADP [cytosol] + Gly-Cys [cytosol] + H+ [cytosol] + phosphate [cytosol] | several | - | - | -
GLYCtex: Glycerol diffusion extracellular to periplasm | Glycerol [extracellular space] ⇌ Glycerol [periplasm] | several | - | - | -
GLYCtpp: Glycerol Transport via Channel, periplasmatic | Glycerol [cytosol] ⇌ Glycerol [periplasm] | several | - | - | -
GLYGLNtex: Glycyl-L-glutamine diffusion extracellular to periplasm | Glycyl-L-glutamine [extracellular space] ⇌ Glycyl-L-glutamine [periplasm] | several | - | - | -
GLYGLNabcpp: Glycyl-L-glutamine transport via ABC system, periplasmatic | ATP [cytosol] + Glycyl-L-glutamine [periplasm] + H2O [cytosol] → ADP [cytosol] + Glycyl-L-glutamine [cytosol] + H+ [cytosol] + phosphate [cytosol] | several | - | - | -
GLYGLUtex: Glycyl-L-glutamate diffusion extracellular to periplasm | Glycyl-L-glutamate [extracellular space] ⇌ Glycyl-L-glutamate [periplasm] | several | - | - | -
GLYGLUabcpp: Glycyl-L-glutamate transport via ABC system, periplasmatic | ATP [cytosol] + Glycyl-L-glutamate [periplasm] + H2O [cytosol] → ADP [cytosol] + Glycyl-L-glutamate [cytosol] + H+ [cytosol] + phosphate [cytosol] | several | - | - | -
GLYLEUtex: Glycylleucine diffusion extracellular to periplasm | Glycylleucine [extracellular space] ⇌ Glycylleucine [periplasm] | several | - | - | -
GLYLEUPEPT1tcpp: Transport of Glycylleucine by the Apical Pept1 Amino Acid Transporters, periplasmatic | Glycylleucine [periplasm] + H+ [periplasm] → Glycylleucine [cytosol] + H+ [cytosol] | several | - | - | -
GLYMETtex: Glycyl-L-methionine diffusion extracellular to periplasm | Glycyl-L-methionine [extracellular space] ⇌ Glycyl-L-methionine [periplasm] | several | - | - | -
GLYMETabcpp: Glycyl-L-methionine transport via ABC system, periplasmatic | ATP [cytosol] + Glycyl-L-methionine [periplasm] + H2O [cytosol] → ADP [cytosol] + Glycyl-L-methionine [cytosol] + H+ [cytosol] + phosphate [cytosol] | several | - | - | -
GLYPHEtex: Glycylphenylalanine diffusion extracellular to periplasm | Glycylphenylalanine [extracellular space] ⇌ Glycylphenylalanine [periplasm] | several | - | - | -
GLYPHEabcpp: Glycyl-L-phenylalanine transport via ABC system, periplasmatic | ATP [cytosol] + Glycylphenylalanine [periplasm] + H2O [cytosol] → ADP [cytosol] + Glycylphenylalanine [cytosol] + H+ [cytosol] + phosphate [cytosol] | several | - | - | -
GLYPROtex: Glycylproline diffusion extracellular to periplasm | Glycylproline [extracellular space] ⇌ Glycylproline [periplasm] | several | - | - | -
GLYPROabcpp: Glycyl-L-proline transport via ABC system, periplasmatic | ATP [cytosol] + Glycylproline [periplasm] + H2O [cytosol] → ADP [cytosol] + Glycylproline [cytosol] + H+ [cytosol] + phosphate [cytosol] | several | - | - | -
GLYTYRtex: Glycyl-L-tyrosine diffusion extracellular to periplasm | Glycyl-L-tyrosine [extracellular space] ⇌ Glycyl-L-tyrosine [periplasm] | several | - | - | -
GLYTYRabcpp: Glycyl-L-tyrosine transport via ABC system, periplasmatic | ATP [cytosol] + Glycyl-L-tyrosine [periplasm] + H2O [cytosol] → ADP [cytosol] + Glycyl-L-tyrosine [cytosol] + H+ [cytosol] + phosphate [cytosol] | several | - | - | -
GLYtex: Glycine diffusion extracellular to periplasm | Glycine [extracellular space] ⇌ Glycine [periplasm] | several | - | - | -
GLYt2rpp: Glycine Reversible Transport via Proton Symport, periplasmatic | Glycine [periplasm] + H+ [periplasm] ⇌ Glycine [cytosol] + H+ [cytosol] | several | - | - | -
GSNtex: Guanosine diffusion extracellular to periplasm | Guanosine [extracellular space] ⇌ Guanosine [periplasm] | several | - | - | -
GSNt2rpp: Guanosine Transport in via Proton Symport Reversible, periplasmatic | Guanosine [periplasm] + H+ [periplasm] ⇌ Guanosine [cytosol] + H+ [cytosol] | several | - | - | -
H2Otex: Water diffusion extracellular to periplasm | H2O [extracellular space] ⇌ H2O [periplasm] | several | - | - | -
H2Otpp: H2O Transport via Diffusion, periplasmatic | H2O [periplasm] ⇌ H2O [cytosol] | several | - | - | -
H2Stex: Hydrogen sulfide diffusion extracellular to periplasm | Hydrogen sulfide [extracellular space] ⇌ Hydrogen sulfide [periplasm] | several | - | - | -
H2Stpp: h2s transport (diffusion), periplasmatic | Hydrogen sulfide [periplasm] ⇌ Hydrogen sulfide [cytosol] | several | - | - | -
HDCAtex: Hexadecanoate (n-C16:0) diffusion extracellular to periplasm | Hexadecanoate (n-C16:0) [extracellular space] ⇌ Hexadecanoate (n-C16:0) [periplasm] | several | - | - | -
HDCAt2pp: Hexadecanoate transport via proton symport, periplasmatic | H+ [periplasm] + Hexadecanoate (n-C16:0) [periplasm] → H+ [cytosol] + Hexadecanoate (n-C16:0) [cytosol] | several | - | - | -
HG2abcpp: Mercury (Hg+2) ABC transporter, periplasmatic | ATP [cytosol] + H2O [cytosol] + Hg2+ [cytosol] → ADP [cytosol] + H+ [cytosol] + Hg2+ [periplasm] + phosphate [cytosol] | several | - | - | -
HG2tex: Hg2+ diffusion extracellular to periplasm | Hg2+ [extracellular space] ⇌ Hg2+ [periplasm] | several | - | - | -
HIS_Ltex: L-histidine diffusion extracellular to periplasm | L-histidine [extracellular space] ⇌ L-histidine [periplasm] | several | - | - | -
HISCAT1pp: Transport of L-Histidine by Y+ Transporter, periplasmatic | L-histidine [cytosol] ⇌ L-histidine [periplasm] | several | - | - | -
HISabcpp: L-histidine transport via ABC system, periplasmatic | ATP [cytosol] + H2O [cytosol] + L-histidine [periplasm] → ADP [cytosol] + H+ [cytosol] + L-histidine [cytosol] + phosphate [cytosol] | several | 3.6.3.21 | - | -
HISt2pp: L histidine transport in via proton symport, periplasmatic | H+ [periplasm] + L-histidine [periplasm] → H+ [cytosol] + L-histidine [cytosol] | several | - | - | -
HXANtex: Hypoxanthine diffusion extracellular to periplasm | Hypoxanthine [extracellular space] ⇌ Hypoxanthine [periplasm] | several | - | - | -
HYXNtipp: Hypoxanthine transport irreversible, periplasmatic | Hypoxanthine [periplasm] → Hypoxanthine [cytosol] | several | - | - | -
Htex: proton diffusion extracellular to periplasm | H+ [extracellular space] ⇌ H+ [periplasm] | several | - | - | -
IDON_Ltex: L-Idonate diffusion extracellular to periplasm | L-Idonate [extracellular space] ⇌ L-Idonate [periplasm] | several | - | - | -
IDONt2rpp: L-idonate transport via proton symport, reversible, periplasmatic | H+ [periplasm] + L-Idonate [periplasm] ⇌ H+ [cytosol] + L-Idonate [cytosol] | several | 3.6.3 | - | -
ILE_Ltex: L-isoleucine diffusion extracellular to periplasm | L-isoleucine [extracellular space] ⇌ L-isoleucine [periplasm] | several | - | - | -
ILEabcpp: L-isoleucine transport via ABC system, periplasmatic | ATP [cytosol] + H2O [cytosol] + L-isoleucine [periplasm] → ADP [cytosol] + H+ [cytosol] + L-isoleucine [cytosol] + phosphate [cytosol] | several | - | - | -
ILEt2rpp: L-isoleucine reversible transport via proton symport, periplasmatic | H+ [periplasm] + L-isoleucine [periplasm] ⇌ H+ [cytosol] + L-isoleucine [cytosol] | several | - | - | -
INOSTtex: myo-inositol diffusion extracellular to periplasm | myo-inositol [extracellular space] ⇌ myo-inositol [periplasm] | several | - | - | -
INSTt2rpp: Transport of Inositol via Proton Symport, periplasmatic | H+ [periplasm] + myo-inositol [periplasm] ⇌ H+ [cytosol] + myo-inositol [cytosol] | several | - | - | -
INStex: Inosine diffusion extracellular to periplasm | Inosine [extracellular space] ⇌ Inosine [periplasm] | several | - | - | -
INSt2pp: Inosine Transport in via Proton Symport, Reversible, periplasmatic | H+ [periplasm] + Inosine [periplasm] ⇌ H+ [cytosol] + Inosine [cytosol] | several | - | - | -
ISNZDtex: Isoniazid diffusion extracellular to periplasm | Isoniazid [extracellular space] ⇌ Isoniazid [periplasm] | several | - | - | -
ISNZDppp: Isoniazid permease, periplasmatic | Isoniazid [periplasm] ⇌ Isoniazid [cytosol] | several | - | - | -
Ktex: potassium diffusion extracellular to periplasm | potassium [extracellular space] ⇌ potassium [periplasm] | several | - | - | -
Kt1rpp: potassium transport via uniport reversible (facilitated diffusion), periplasmatic | potassium [periplasm] ⇌ potassium [cytosol] | several | - | - | -
Kt3pp: potassium proton antiporter irreversible, periplasmatic | H+ [periplasm] + potassium [cytosol] → H+ [cytosol] + potassium [periplasm] | several | - | - | -
LAC_Dtex: D-lactate diffusion extracellular to periplasm | D-lactate [extracellular space] ⇌ D-lactate [periplasm] | several | - | - | -
D_LACt2pp: D-Lactate Transport via Proton Symport, periplasmatic | H+ [periplasm] + D-lactate [periplasm] ⇌ H+ [cytosol] + D-lactate [cytosol] | several | - | - | -
LAC_Ltex: L-lactate diffusion extracellular to periplasm | L-lactate [extracellular space] ⇌ L-lactate [periplasm] | several | - | - | -
L_LACt2rpp: L-Lactate Reversible Transport via Proton Symport, periplasmatic | H+ [periplasm] + L-lactate [periplasm] ⇌ H+ [cytosol] + L-lactate [cytosol] | several | - | - | -
LEU_Ltex: L-leucine diffusion extracellular to periplasm | L-leucine [extracellular space] ⇌ L-leucine [periplasm] | several | - | - | -
LEUabcpp: L-leucine transport via ABC system, periplasmatic | ATP [cytosol] + H2O [cytosol] + L-leucine [periplasm] → ADP [cytosol] + H+ [cytosol] + L-leucine [cytosol] + phosphate [cytosol] | several | - | - | -
LEUt2rpp: L-leucine reversible transport via proton symport, periplasmatic | H+ [periplasm] + L-leucine [periplasm] ⇌ H+ [cytosol] + L-leucine [cytosol] | several | - | - | -
M01989tex: Glycodeoxycholic Acid diffusion extracellular to periplasm | Glycodeoxycholic Acid [extracellular space] ⇌ Glycodeoxycholic Acid [periplasm] | several | - | - | -
MALTHXtex: Maltohexaose diffusion extracellular to periplasm | Maltohexaose [extracellular space] ⇌ Maltohexaose [periplasm] | several | - | - | -
MALTHXabcpp: maltohexaose transport via ABC system, periplasmatic | ATP [cytosol] + H2O [cytosol] + Maltohexaose [periplasm] → ADP [cytosol] + H+ [cytosol] + Maltohexaose [cytosol] + phosphate [cytosol] | several | - | - | -
MALTTRtex: maltotriose diffusion extracellular to periplasm | maltotriose [extracellular space] ⇌ maltotriose [periplasm] | several | - | - | -
MALTTRabcpp: Maltotriose transport via ABC system, periplasmatic | ATP [cytosol] + H2O [cytosol] + maltotriose [periplasm] → ADP [cytosol] + H+ [cytosol] + maltotriose [cytosol] + phosphate [cytosol] | several | 3.6.3 | - | -
MALTtex: Maltose diffusion extracellular to periplasm | Maltose [extracellular space] ⇌ Maltose [periplasm] | several | - | - | -
MALTabcpp: maltose transport via ABC system, periplasmatic | ATP [cytosol] + H2O [cytosol] + Maltose [periplasm] → ADP [cytosol] + H+ [cytosol] + Maltose [cytosol] + phosphate [cytosol] | several | 3.6.3.19 | - | -
MALTptspp: maltose transport via PEP:Pyr PTS, periplasmatic | Maltose [periplasm] + Phosphoenolpyruvate [cytosol] → Maltose 6-phosphate [cytosol] + Pyruvate [cytosol] | several | - | - | -
MAL_Ltex: (S)-malate(2-) diffusion extracellular to periplasm | L-malate [extracellular space] ⇌ L-malate [periplasm] | several | - | - | -
MALNAtpp: na1[c]/malate symporter, periplasmatic | L-malate [periplasm] + Sodium [periplasm] ⇌ L-malate [cytosol] + Sodium [cytosol] | several | - | - | -
MALt2rpp: L-malate reversible transport via proton symport, periplasmatic | H+ [periplasm] + L-malate [periplasm] ⇌ H+ [cytosol] + L-malate [cytosol] | several | - | - | -
MALt2_2pp: Malate transport via proton symport (2 H), periplasmatic | 2 H+ [periplasm] + L-malate [periplasm] → 2 H+ [cytosol] + L-malate [cytosol] | several | - | - | -
MAN6Ptex: D-Mannose 6-phosphate diffusion extracellular to periplasm | D-Mannose 6-phosphate [extracellular space] ⇌ D-Mannose 6-phosphate [periplasm] | several | - | - | -
MAN6Pt6_2pp: Mannose-6-phosphate transport via phosphate antiport, periplasmatic | D-Mannose 6-phosphate [periplasm] + 2 phosphate [cytosol] → D-Mannose 6-phosphate [cytosol] + 2 phosphate [periplasm] | several | - | - | -
MANTRtex: mannotriose (beta-1,4) diffusion extracellular to periplasm | mannotriose (beta-1,4) [extracellular space] ⇌ mannotriose (beta-1,4) [periplasm] | several | - | - | -
MANTRabcpp: mannotriose transport via ABC transporter, periplasmatic | ATP [cytosol] + H2O [cytosol] + mannotriose (beta-1,4) [periplasm] → ADP [cytosol] + H+ [cytosol] + mannotriose (beta-1,4) [cytosol] + phosphate [cytosol] | several | - | - | -
MANtex: D-Mannose diffusion extracellular to periplasm | D-Mannose [extracellular space] ⇌ D-Mannose [periplasm] | several | - | - | -
MANabcpp: mannose transport via ABC transporter, periplasmatic | ATP [cytosol] + H2O [cytosol] + D-Mannose [periplasm] → ADP [cytosol] + H+ [cytosol] + D-Mannose [cytosol] + phosphate [cytosol] | several | - | - | -
MANptspp: D-mannose transport via PEP:Pyr PTS, periplasmatic | D-Mannose [periplasm] + Phosphoenolpyruvate [cytosol] → D-Mannose 6-phosphate [cytosol] + Pyruvate [cytosol] | several | - | - | -
MELIBtex: Melibiose diffusion extracellular to periplasm | Melibiose [extracellular space] ⇌ Melibiose [periplasm] | several | - | - | -
MELIBabcpp: melibiose transport via ABC system (import), periplasmatic | ATP [cytosol] + H2O [cytosol] + Melibiose [periplasm] → ADP [cytosol] + H+ [cytosol] + Melibiose [cytosol] + phosphate [cytosol] | several | - | - | -
MELIBt2rpp: Melibiose transport in via symport, reversible, periplasmatic | H+ [periplasm] + Melibiose [periplasm] ⇌ H+ [cytosol] + Melibiose [cytosol] | several | - | - | -
MEOHtex: methanol diffusion extracellular to periplasm | methanol [extracellular space] ⇌ methanol [periplasm] | several | - | - | -
MEOHt2pp: Methanol Diffusion, periplasmatic | methanol [periplasm] ⇌ methanol [cytosol] | several | - | - | -
METALAtex: L-methionyl-L-alanine diffusion extracellular to periplasm | L-methionyl-L-alanine [extracellular space] ⇌ L-methionyl-L-alanine [periplasm] | several | - | - | -
METALAabcpp: L-methionyl-L-alanine transport via ABC system, periplasmatic | ATP [cytosol] + H2O [cytosol] + L-methionyl-L-alanine [periplasm] → ADP [cytosol] + H+ [cytosol] + L-methionyl-L-alanine [cytosol] + phosphate [cytosol] | several | - | - | -
METSOX_R_Ltex: L-methionine-R-sulfoxide diffusion extracellular to periplasm | L-methionine-R-sulfoxide [extracellular space] ⇌ L-methionine-R-sulfoxide [periplasm] | several | - | - | -
METSOX2abcpp: L-methionine R-oxide transport via ABC system, periplasmatic | ATP [cytosol] + H2O [cytosol] + L-methionine-R-sulfoxide [periplasm] → ADP [cytosol] + H+ [cytosol] + L-methionine-R-sulfoxide [cytosol] + phosphate [cytosol] | several | - | - | -
METSOX_S_Ltex: L-Methionine Sulfoxide diffusion extracellular to periplasm | L-Methionine Sulfoxide [extracellular space] ⇌ L-Methionine Sulfoxide [periplasm] | several | - | - | -
METSOX1abcpp: L-methionine S-oxide transport via ABC system, periplasmatic | ATP [cytosol] + H2O [cytosol] + L-Methionine Sulfoxide [periplasm] → ADP [cytosol] + H+ [cytosol] + L-Methionine Sulfoxide [cytosol] + phosphate [cytosol] | several | - | - | -
MET_Dtex: D-Methionine diffusion extracellular to periplasm | D-Methionine [extracellular space] ⇌ D-Methionine [periplasm] | several | - | - | -
METDabcpp: D-methionine transport via ABC system, periplasmatic | ATP [cytosol] + H2O [cytosol] + D-Methionine [periplasm] → ADP [cytosol] + H+ [cytosol] + D-Methionine [cytosol] + phosphate [cytosol] | several | - | - | -
MET_Ltex: L-methionine diffusion extracellular to periplasm | L-methionine [extracellular space] ⇌ L-methionine [periplasm] | several | - | - | -
METabcpp: L-methionine transport via ABC system, periplasmatic | ATP [cytosol] + H2O [cytosol] + L-methionine [periplasm] → ADP [cytosol] + H+ [cytosol] + L-methionine [cytosol] + phosphate [cytosol] | several | - | - | -
MG2tex: magnesium diffusion extracellular to periplasm | magnesium [extracellular space] ⇌ magnesium [periplasm] | several | - | - | -
MG2abcpp: magnesium transport via ABC system, periplasmatic | ATP [cytosol] + H2O [cytosol] + magnesium [periplasm] → ADP [cytosol] + H+ [cytosol] + magnesium [cytosol] + phosphate [cytosol] | several | - | - | -
MGt5pp: magnesium transport in/out via permease (no H+), periplasmatic | magnesium [cytosol] ⇌ magnesium [periplasm] | several | - | - | -
MK8tpp: Menaquinone Secretion/ Uptake (Menaquinone 8), periplasmatic | Menaquinone 8 [cytosol] ⇌ Menaquinone 8 [periplasm] | several | - | - | -
MQN8tex: Menaquinone 8 diffusion extracellular to periplasm | Menaquinone 8 [extracellular space] ⇌ Menaquinone 8 [periplasm] | several | - | - | -
MN2tex: Mn2+ diffusion extracellular to periplasm | Mn2+ [extracellular space] ⇌ Mn2+ [periplasm] | several | - | - | -
MNabcpp: manganese transport via ABC system, periplasmatic | ATP [cytosol] + H2O [cytosol] + Mn2+ [periplasm] → ADP [cytosol] + H+ [cytosol] + Mn2+ [cytosol] + phosphate [cytosol] | several | - | - | -
MNt2pp: manganese transport in via proton symport, periplasmatic | H+ [periplasm] + Mn2+ [periplasm] → H+ [cytosol] + Mn2+ [cytosol] | several | - | - | -
MNLtex: D-Mannitol diffusion extracellular to periplasm | D-Mannitol [extracellular space] ⇌ D-Mannitol [periplasm] | several | - | - | -
MNLptspp: mannitol transport via PEP:Pyr PTS, periplasmatic | D-Mannitol [periplasm] + Phosphoenolpyruvate [cytosol] → D-Mannitol 1-phosphate [cytosol] + Pyruvate [cytosol] | several | - | - | -
NA1tex: Sodium diffusion extracellular to periplasm | Sodium [extracellular space] ⇌ Sodium [periplasm] | several | - | - | -
NAt3pp: sodium transport out via proton antiport, periplasmatic | H+ [periplasm] + Sodium [cytosol] → H+ [cytosol] + Sodium [periplasm] | several | - | - | -
NCHLPHNCLtex: Nitrosochloramphenicol diffusion extracellular to periplasm | Nitrosochloramphenicol [extracellular space] ⇌ Nitrosochloramphenicol [periplasm] | several | - | - | -
NH4tbpp: Transport of Ammonium ion, periplasmatic | Ammonium [periplasm] ⇌ Ammonium [cytosol] | several | - | - | -
NH4tex: Ammonium diffusion extracellular to periplasm | Ammonium [extracellular space] ⇌ Ammonium [periplasm] | several | - | - | -
NI2tex: nickel diffusion extracellular to periplasm | nickel [extracellular space] ⇌ nickel [periplasm] | several | - | - | -
NIabcpp: nickel transport via ABC system, periplasmatic | ATP [cytosol] + H2O [cytosol] + nickel [periplasm] → ADP [cytosol] + H+ [cytosol] + nickel [cytosol] + phosphate [cytosol] | several | - | - | -
NMNtex: NMN diffusion extracellular to periplasm | NMN [extracellular space] ⇌ NMN [periplasm] | several | - | - | -
NMNPpp: NMN permease, periplasmatic | NMN [periplasm] → NMN [cytosol] | several | - | - | -
NO2tex: Nitrite diffusion extracellular to periplasm | Nitrite [extracellular space] ⇌ Nitrite [periplasm] | several | - | - | -
NO2t2pp: nitrite transport in via proton symport, irreversible, periplasmatic | H+ [periplasm] + Nitrite [periplasm] → H+ [cytosol] + Nitrite [cytosol] | several | - | - | -
NO3t7pp: nitrate transport in via nitrite antiport, periplasmatic | Nitrite [cytosol] + Nitrate [periplasm] → Nitrite [periplasm] + Nitrate [cytosol] | several | - | - | -
NO3tex: Nitrate diffusion extracellular to periplasm | Nitrate [extracellular space] ⇌ Nitrate [periplasm] | several | - | - | -
NO3t2pp: nitrate transport in via proton symport, periplasmatic | H+ [periplasm] + Nitrate [periplasm] → H+ [cytosol] + Nitrate [cytosol] | several | - | - | -
NZPtex: Nitrazepam, Benzalin, Neozepam diffusion extracellular to periplasm | Nitrazepam, Benzalin, Neozepam [extracellular space] ⇌ Nitrazepam, Benzalin, Neozepam [periplasm] | several | - | - | -
O2t5ipp: O2 transport in via diffusion, periplasmatic | O2 [periplasm] → O2 [cytosol] | several | - | - | -
O2tex: O2 diffusion extracellular to periplasm | O2 [extracellular space] ⇌ O2 [periplasm] | several | - | - | -
OAAtex: Oxaloacetate diffusion extracellular to periplasm | Oxaloacetate [extracellular space] ⇌ Oxaloacetate [periplasm] | several | 5.3.2.2 | - | -
OAAt2rpp: Oxaloacetate transport in via proton symport reversible, periplasmatic | H+ [periplasm] + Oxaloacetate [periplasm] ⇌ H+ [cytosol] + Oxaloacetate [cytosol] | several | - | - | -
OCDCAtex: octadecanoate (n-C18:0) diffusion extracellular to periplasm | octadecanoate (n-C18:0) [extracellular space] ⇌ octadecanoate (n-C18:0) [periplasm] | several | - | - | -
OCDCAt2pp: Octadecanoate transport via proton symport, periplasmatic | H+ [periplasm] + octadecanoate (n-C18:0) [periplasm] → H+ [cytosol] + octadecanoate (n-C18:0) [cytosol] | several | - | - | -
OXAtepp: Oxalate secretion by diffusion, periplasmatic | oxalate(2-) [cytosol] → oxalate(2-) [periplasm] | several | - | - | -
OXAtex: oxalate(2-) diffusion extracellular to periplasm | oxalate(2-) [extracellular space] ⇌ oxalate(2-) [periplasm] | several | - | - | -
PBtex: Lead diffusion extracellular to periplasm | Lead [extracellular space] ⇌ Lead [periplasm] | several | - | - | -
PBtpp: Lead (Pb+2) ABC transporter, periplasmatic | ATP [cytosol] + H2O [cytosol] + Lead [cytosol] → ADP [cytosol] + H+ [cytosol] + Lead [periplasm] + phosphate [cytosol] | several | - | - | -
PCRESOLtex: p-Cresol diffusion extracellular to periplasm | p-Cresol [extracellular space] ⇌ p-Cresol [periplasm] | several | - | - | -
PCRESOLt2rpp: p-cresol transport via proton symport, periplasmatic | H+ [periplasm] + p-Cresol [periplasm] ⇌ H+ [cytosol] + p-Cresol [cytosol] | several | - | - | -
PHEMEtex: Protoheme diffusion extracellular to periplasm | Protoheme [extracellular space] ⇌ Protoheme [periplasm] | several | - | - | -
HEMEtipp: Heme transport via ABC system, periplasmatic | ATP [cytosol] + H2O [cytosol] + Protoheme [periplasm] → ADP [cytosol] + H+ [cytosol] + Protoheme [cytosol] + phosphate [cytosol] | several | - | - | -
PHE_Ltex: L-phenylalanine diffusion extracellular to periplasm | L-phenylalanine [extracellular space] ⇌ L-phenylalanine [periplasm] | several | - | - | -
PHEt2pp: L-phenylalanine transport via proton symport, periplasmatic | H+ [periplasm] + L-phenylalanine [periplasm] → H+ [cytosol] + L-phenylalanine [cytosol] | several | - | - | -
PHEtecpp: Transport of L-Phenylalanine  via Diffusion, periplasmatic | L-phenylalanine [periplasm] ⇌ L-phenylalanine [cytosol] | several | - | - | -
PIMEtex: Pimelate diffusion extracellular to periplasm | Pimelate [extracellular space] ⇌ Pimelate [periplasm] | several | - | - | -
PIMEtrpp: pimelate transport via diffusion, reversible, periplasmatic | Pimelate [periplasm] ⇌ Pimelate [cytosol] | several | - | - | -
PIabcpp: phosphate transport via ABC system, periplasmatic | ATP [cytosol] + H2O [cytosol] + phosphate [periplasm] → ADP [cytosol] + H+ [cytosol] + 2 phosphate [cytosol] | several | - | - | -
PIt6bipp: PIt6b irreversible, periplasmatic | H+ [periplasm] + phosphate [periplasm] → H+ [cytosol] + phosphate [cytosol] | several | - | - | -
PIt7irpp: PIt7ir, periplasmatic | 3 Sodium [periplasm] + phosphate [periplasm] → 3 Sodium [cytosol] + phosphate [cytosol] | several | - | - | -
PItex: hydrogenphosphate diffusion extracellular to periplasm | phosphate [extracellular space] ⇌ phosphate [periplasm] | several | - | - | -
PNTO_Rtex: (R)-Pantothenate diffusion extracellular to periplasm | (R)-Pantothenate [extracellular space] ⇌ (R)-Pantothenate [periplasm] | several | - | - | -
PNTOt4pp: Pantothenate sodium symporter, periplasmatic | Sodium [periplasm] + (R)-Pantothenate [periplasm] → Sodium [cytosol] + (R)-Pantothenate [cytosol] | several | - | - | -
PPAt2rpp: Propionate transport via proton symport reversible, periplasmatic | H+ [cytosol] + Propionate [cytosol] ⇌ H+ [periplasm] + Propionate [periplasm] | several | - | - | -
PPAtex: propionate diffusion extracellular to periplasm | Propionate [extracellular space] ⇌ Propionate [periplasm] | several | - | - | -
PPItepp: Diphosphate exporter, periplasmatic | Diphosphate [cytosol] → Diphosphate [periplasm] | several | - | - | -
PPItex: Diphosphate diffusion extracellular to periplasm | Diphosphate [extracellular space] ⇌ Diphosphate [periplasm] | several | - | - | -
PPPNtex: Phenylpropanoate diffusion extracellular to periplasm | Phenylpropanoate [extracellular space] ⇌ Phenylpropanoate [periplasm] | several | - | - | -
PPPNt2rpp: 3-phenylpropionate transport via proton symport, reversible, periplasmatic | H+ [periplasm] + Phenylpropanoate [periplasm] ⇌ H+ [cytosol] + Phenylpropanoate [cytosol] | several | - | - | -
PRO_Ltex: L-proline diffusion extracellular to periplasm | L-proline [extracellular space] ⇌ L-proline [periplasm] | several | - | - | -
PROPAT4tepp: Transport of Proline via Pat4, periplasmatic | L-proline [periplasm] ⇌ L-proline [cytosol] | several | - | - | -
PROabcpp: L-proline transport via ABC system, periplasmatic | ATP [cytosol] + H2O [cytosol] + L-proline [periplasm] → ADP [cytosol] + H+ [cytosol] + phosphate [cytosol] + L-proline [cytosol] | several | - | - | -
PROt2pp: L proline transport in via proton symport, periplasmatic | H+ [periplasm] + L-proline [periplasm] → H+ [cytosol] + L-proline [cytosol] | several | - | - | -
PROt4pp: Na+/Proline-L Symporter, periplasmatic | Sodium [periplasm] + L-proline [periplasm] → Sodium [cytosol] + L-proline [cytosol] | several | - | - | -
PTRCtex: Putrescine diffusion extracellular to periplasm | Putrescine [extracellular space] ⇌ Putrescine [periplasm] | several | - | - | -
PTRCabcpp: Putrescine-ABC transport, periplasmatic | ATP [cytosol] + H2O [cytosol] + Putrescine [periplasm] → ADP [cytosol] + H+ [cytosol] + phosphate [cytosol] + Putrescine [cytosol] | several | 3.6.3.31 | - | -
PTRCt2pp: putrescine transport in via proton symport, periplasmatic | H+ [periplasm] + Putrescine [periplasm] → H+ [cytosol] + Putrescine [cytosol] | several | - | - | -
PYRtex: pyruvate diffusion extracellular to periplasm | Pyruvate [extracellular space] ⇌ Pyruvate [periplasm] | several | - | - | -
RIB_Dtex: D-ribose diffusion extracellular to periplasm | D-ribose [extracellular space] ⇌ D-ribose [periplasm] | several | - | - | -
RIBabcpp: D-ribose transport via ABC system, periplasmatic | ATP [cytosol] + H2O [cytosol] + D-ribose [periplasm] → ADP [cytosol] + H+ [cytosol] + phosphate [cytosol] + D-ribose [cytosol] | several | 3.6.3.17 | - | -
RIBABCtepp: D-ribose transport out via ABC system, periplasmatic | ATP [cytosol] + H2O [cytosol] + D-ribose [cytosol] → ADP [cytosol] + H+ [cytosol] + phosphate [cytosol] + D-ribose [periplasm] | several | - | - | -
RMNtex: L-Rhamnose diffusion extracellular to periplasm | L-Rhamnose [extracellular space] ⇌ L-Rhamnose [periplasm] | several | - | - | -
RMNt2pp: L-rhamnose transport via proton symport, periplasmatic | H+ [periplasm] + L-Rhamnose [periplasm] ⇌ H+ [cytosol] + L-Rhamnose [cytosol] | several | - | - | -
SALCNtex: Salicin diffusion extracellular to periplasm | Salicin [extracellular space] ⇌ Salicin [periplasm] | several | - | - | -
SALCptspp: salicin transport via PEP:Pyr PTS, periplasmatic | Phosphoenolpyruvate [cytosol] + Salicin [periplasm] → Pyruvate [cytosol] + Salicin 6-phosphate [cytosol] | several | - | - | -
SBT_Dtex: D-glucitol diffusion extracellular to periplasm | D-glucitol [extracellular space] ⇌ D-glucitol [periplasm] | several | - | - | -
SBTptspp: D sorbitol transport via PEPPyr PTS, periplasmatic | Phosphoenolpyruvate [cytosol] + D-glucitol [periplasm] → Pyruvate [cytosol] + D-Sorbitol 6-phosphate [cytosol] | several | - | - | -
SBTt6pp: D sorbitol transport in via proton symport, periplasmatic | H+ [periplasm] + D-glucitol [periplasm] ⇌ H+ [cytosol] + D-glucitol [cytosol] | several | - | - | -
SELNItex: selenite diffusion extracellular to periplasm | selenite [extracellular space] ⇌ selenite [periplasm] | several | - | - | -
SELtex: selenate diffusion extracellular to periplasm | selenate [extracellular space] ⇌ selenate [periplasm] | several | - | - | -
SER_Dtex: D-serine diffusion extracellular to periplasm | D-serine [extracellular space] ⇌ D-serine [periplasm] | several | - | - | -
DSERt2rpp: d_Serine transport via proton symport, periplasmatic | H+ [periplasm] + D-serine [periplasm] ⇌ H+ [cytosol] + D-serine [cytosol] | several | - | - | -
SER_Ltex: L-serine diffusion extracellular to periplasm | L-serine [extracellular space] ⇌ L-serine [periplasm] | several | - | - | -
r2471pp: Major Facilitator (Mfs) Tcdb:2.A.18.8.1, periplasmatic | H+ [periplasm] + L-serine [periplasm] → H+ [cytosol] + L-serine [cytosol] | several | - | - | -
r2526pp: Major Facilitator (Mfs) Tcdb:2.A.1.44.1, periplasmatic | L-serine [periplasm] ⇌ L-serine [cytosol] | several | - | - | -
SHEMEtex: Siroheme diffusion extracellular to periplasm | Siroheme [extracellular space] ⇌ Siroheme [periplasm] | several | - | - | -
SHEMEabcpp: Siroheme transport via ABC system, periplasmatic | ATP [cytosol] + H2O [cytosol] + Siroheme [periplasm] → ADP [cytosol] + H+ [cytosol] + phosphate [cytosol] + Siroheme [cytosol] | several | - | - | -
SO4tex: sulfate diffusion extracellular to periplasm | sulfate [extracellular space] ⇌ sulfate [periplasm] | several | - | - | -
SULabcpp: sulfate transport via ABC system, periplasmatic | ATP [cytosol] + H2O [cytosol] + sulfate [periplasm] → ADP [cytosol] + H+ [cytosol] + phosphate [cytosol] + sulfate [cytosol] | several | 3.6.3.25 | - | -
SPMDtex: Spermidine diffusion extracellular to periplasm | Spermidine [extracellular space] ⇌ Spermidine [periplasm] | several | - | - | -
SPMDabcpp: spermidine transport via ABC system, periplasmatic | ATP [cytosol] + H2O [cytosol] + Spermidine [periplasm] → ADP [cytosol] + H+ [cytosol] + phosphate [cytosol] + Spermidine [cytosol] | several | 3.6.3.31 | - | -
SUCRtex: Sucrose diffusion extracellular to periplasm | Sucrose [extracellular space] ⇌ Sucrose [periplasm] | several | - | - | -
SUCptspp: sucrose transport via PEP:Pyr PTS, periplasmatic | Phosphoenolpyruvate [cytosol] + Sucrose [periplasm] → Pyruvate [cytosol] + Sucrose 6-phosphate [cytosol] | several | - | - | -
TAURtex: Taurine diffusion extracellular to periplasm | Taurine [extracellular space] ⇌ Taurine [periplasm] | several | - | - | -
TCHOLAtex: Taurocholate diffusion extracellular to periplasm | taurocholate [extracellular space] ⇌ taurocholate [periplasm] | several | - | - | -
TDCHOLAtex: taurochenodeoxycholate diffusion extracellular to periplasm | taurochenodeoxycholate [extracellular space] ⇌ taurochenodeoxycholate [periplasm] | several | - | - | -
TDECHOLAtex: Taurodeoxycholic acid diffusion extracellular to periplasm | Taurodeoxycholic acid [extracellular space] ⇌ Taurodeoxycholic acid [periplasm] | several | - | - | -
THMtex: Thiamin diffusion extracellular to periplasm | Thiamin [extracellular space] ⇌ Thiamin [periplasm] | several | - | - | -
THMabcpp: thiamine transport via ABC system, periplasmatic | ATP [cytosol] + H2O [cytosol] + Thiamin [periplasm] → ADP [cytosol] + H+ [cytosol] + phosphate [cytosol] + Thiamin [cytosol] | several | - | - | -
THR_Ltex: L-threonine diffusion extracellular to periplasm | L-threonine [extracellular space] ⇌ L-threonine [periplasm] | several | - | - | -
THRt2rpp: L-threonine reversible transport via proton symport, periplasmatic | H+ [periplasm] + L-threonine [periplasm] ⇌ H+ [cytosol] + L-threonine [cytosol] | several | - | - | -
THYMDtex: Thymidine diffusion extracellular to periplasm | Thymidine [extracellular space] ⇌ Thymidine [periplasm] | several | - | - | -
THMDt2rpp: Thymidine Transport in via Proton Symport Reversible, periplasmatic | H+ [periplasm] + Thymidine [periplasm] ⇌ H+ [cytosol] + Thymidine [cytosol] | several | - | - | -
TMAOtex: Trimethylamine N-oxide diffusion extracellular to periplasm | Trimethylamine N-oxide [extracellular space] ⇌ Trimethylamine N-oxide [periplasm] | several | - | - | -
TMAtex: trimethylamine diffusion extracellular to periplasm | trimethylamine [extracellular space] ⇌ trimethylamine [periplasm] | several | - | - | -
TREtex: Trehalose diffusion extracellular to periplasm | Trehalose [extracellular space] ⇌ Trehalose [periplasm] | several | - | - | -
TREptspp: trehalose transport via PEP:Pyr PTS, periplasmatic | Phosphoenolpyruvate [cytosol] + Trehalose [periplasm] → Pyruvate [cytosol] + alpha,alpha-Trehalose 6-phosphate [cytosol] | several | 2.7.1.69 | - | -
TRP_Ltex: L-tryptophan diffusion extracellular to periplasm | L-tryptophan [extracellular space] ⇌ L-tryptophan [periplasm] | several | - | - | -
TRPt2rpp: L-tryptophan reversible transport via proton symport, periplasmatic | H+ [periplasm] + L-tryptophan [periplasm] ⇌ H+ [cytosol] + L-tryptophan [cytosol] | several | - | - | -
TSULtex: thiosulfate(2-) diffusion extracellular to periplasm | thiosulfate(2-) [extracellular space] ⇌ thiosulfate(2-) [periplasm] | several | - | - | -
TSULabcpp: thiosulfate transport via ABC system, periplasmatic | ATP [cytosol] + H2O [cytosol] + thiosulfate(2-) [periplasm] → ADP [cytosol] + H+ [cytosol] + phosphate [cytosol] + thiosulfate(2-) [cytosol] | several | 3.6.3.25 | - | -
TTDCAtex: tetradecanoate (n-C14:0) diffusion extracellular to periplasm | tetradecanoate (n-C14:0) [extracellular space] ⇌ tetradecanoate (n-C14:0) [periplasm] | several | - | - | -
TTDCAt2pp: Tetradecanoate transport via proton symport, periplasmatic | H+ [periplasm] + tetradecanoate (n-C14:0) [periplasm] → H+ [cytosol] + tetradecanoate (n-C14:0) [cytosol] | several | - | - | -
TYR_Ltex: L-tyrosine diffusion extracellular to periplasm | L-tyrosine [extracellular space] ⇌ L-tyrosine [periplasm] | several | - | - | -
TYRt2rpp: L-tyrosine reversible transport via proton symport, periplasmatic | H+ [periplasm] + L-tyrosine [periplasm] ⇌ H+ [cytosol] + L-tyrosine [cytosol] | several | - | - | -
URAtex: uracil diffusion extracellular to periplasm | uracil [extracellular space] ⇌ uracil [periplasm] | several | - | - | -
URAt2pp: uracil transport in via proton symport, periplasmatic | H+ [periplasm] + uracil [periplasm] → H+ [cytosol] + uracil [cytosol] | several | - | - | -
URItex: Uridine diffusion extracellular to periplasm | Uridine [extracellular space] ⇌ Uridine [periplasm] | several | - | - | -
URIt2rpp: Uridine Transport in via Proton Symport Reversible, periplasmatic | H+ [periplasm] + Uridine [periplasm] ⇌ H+ [cytosol] + Uridine [cytosol] | several | - | - | -
VAL_Ltex: L-valine diffusion extracellular to periplasm | L-valine [extracellular space] ⇌ L-valine [periplasm] | several | - | - | -
VALabcpp: L-valine transport via ABC system, periplasmatic | ATP [cytosol] + H2O [cytosol] + L-valine [periplasm] → ADP [cytosol] + H+ [cytosol] + phosphate [cytosol] + L-valine [cytosol] | several | - | - | -
VALt2rpp: L-valine reversible transport via proton symport, periplasmatic | H+ [periplasm] + L-valine [periplasm] ⇌ H+ [cytosol] + L-valine [cytosol] | several | - | - | -
XANtex: Xanthine diffusion extracellular to periplasm | Xanthine [extracellular space] ⇌ Xanthine [periplasm] | several | - | - | -
XANt2pp: xanthine transport in via proton symport, periplasmatic | H+ [periplasm] + Xanthine [periplasm] → H+ [cytosol] + Xanthine [cytosol] | several | - | - | -
XTSNtex: xanthosine diffusion extracellular to periplasm | xanthosine [extracellular space] ⇌ xanthosine [periplasm] | several | - | - | -
XTSNt2rpp: Xanthosine transport via proton symport (periplasm), periplasmatic | H+ [periplasm] + xanthosine [periplasm] ⇌ H+ [cytosol] + xanthosine [cytosol] | several | - | - | -
XYL_Dtex: aldehydo-D-xylose diffusion extracellular to periplasm | aldehydo-D-xylose [extracellular space] ⇌ aldehydo-D-xylose [periplasm] | several | - | - | -
XYLabcpp: D-xylose transport via ABC system, periplasmatic | ATP [cytosol] + H2O [cytosol] + aldehydo-D-xylose [periplasm] → ADP [cytosol] + H+ [cytosol] + phosphate [cytosol] + aldehydo-D-xylose [cytosol] | several | - | - | -
XYLtpp: D-Xylose Reversible Transport, periplasmatic | aldehydo-D-xylose [periplasm] ⇌ aldehydo-D-xylose [cytosol] | several | - | - | -
ZN2tex: Zinc diffusion extracellular to periplasm | Zinc [extracellular space] ⇌ Zinc [periplasm] | several | - | - | -
ZNabcpp: zinc transport via ABC system, periplasmatic | ATP [cytosol] + H2O [cytosol] + Zinc [periplasm] → ADP [cytosol] + H+ [cytosol] + phosphate [cytosol] + Zinc [cytosol] | several | 3.6.3.5 | - | -